# Inositol phosphate metabolism - Actinomyces sp. HMT 175
KEGG pathway achn00562
Organism: Actinomyces sp. HMT 175 (Prokaryotes > Bacteria > Actinomycetota > Actinomyces)
Projected from a reference pathway through KEGG orthologs, so not all of it need apply to this organism.
Only part of this genome's gene assignments is listed here.
Class: Metabolism > Carbohydrate metabolism

[Reactions]
- 2,4,6/3,5-Pentahydroxycyclohexanone <=> 3D-3,5/4-Trihydroxycyclohexane-1,2-dione. 2,4,6/3,5-Pentahydroxycyclohexanone <=> 3D-3,5/4-Trihydroxycyclohexane-1,2-dione + H2O (R02782, EC 4.2.1.44). Catalysed by inosose dehydratase: JJJ14_03360.
- 3D-3,5/4-Trihydroxycyclohexane-1,2-dione => 5-Deoxy-D-glucuronate. 3D-3,5/4-Trihydroxycyclohexane-1,2-dione + H2O <=> 5-Deoxy-D-glucuronate (R08603, EC 3.7.1.22). Catalysed by 3D-(3,5/4)-trihydroxycyclohexane-1,2-dione acylhydrolase (decyclizing): iolD (JJJ14_03350).
- 2-Deoxy-5-keto-D-gluconic acid => 2-Deoxy-5-keto-D-gluconic acid 6-phosphate. 2-Deoxy-5-keto-D-gluconic acid + ATP <=> 2-Deoxy-5-keto-D-gluconic acid 6-phosphate + ADP (R05661, EC 2.7.1.92). Catalysed by 5-dehydro-2-deoxygluconokinase: iolC (JJJ14_03335).
- 3-Oxopropanoate => Acetyl-CoA. 3-Oxopropanoate + CoA + NAD+ <=> Acetyl-CoA + CO2 + NADH + H+ (R00705, EC 1.2.1.18, 1.2.1.27). Catalysed by malonate-semialdehyde dehydrogenase (acetylating) / methylmalonate-semialdehyde dehydrogenase: JJJ14_03355.
- 3-Oxopropanoate => Acetyl-CoA. 3-Oxopropanoate + CoA + NADP+ <=> Acetyl-CoA + CO2 + NADPH + H+ (R00706, EC 1.2.1.18). Catalysed by malonate-semialdehyde dehydrogenase (acetylating) / methylmalonate-semialdehyde dehydrogenase: JJJ14_03355.
- Glycerone phosphate => D-Glyceraldehyde 3-phosphate. D-Glyceraldehyde 3-phosphate <=> Glycerone phosphate (R01015, EC 5.3.1.1). Catalysed by triosephosphate isomerase (TIM): JJJ14_06170.
